cob(II)yrinate a,c-diamide biosynthesis I (early cobalt insertion) in Serinicoccus marinus
Subsystem of Serinicoccus-marinus (paromita98/RECONSTRUCTION-OF-GENOME-SCALE-METABOLIC-MODEL), a genome-scale metabolic model of Serinicoccus marinus. It holds 4 reactions.

reaction | equation | compartment | EC | gene rule | PMID
rxn02287_c0: S-Adenosyl-L-methionine:uroporphyrin-III C-methyltransferase | 2 S-Adenosyl-L-methionine + UroporphyrinogenIII <=> H+ + 2 S-Adenosyl-homocysteine + Precorrin 2 | cytosol | 2.1.1.107 | - | -
rxn05005_c0: S-adenosyl-L-methionine:uroporphyrinogen-III C-methyltransferase | S-Adenosyl-L-methionine + UroporphyrinogenIII <=> H+ + S-Adenosyl-homocysteine + Precorrin 1 | cytosol | 2.1.1.107 | - | -
rxn05006_c0: S-adenosyl-L-methionine:precorrin-1 C-methyltransferase | S-Adenosyl-L-methionine + Precorrin 1 <=> S-Adenosyl-homocysteine + Precorrin 2 | cytosol | 2.1.1.107 | - | -
rxn02774_c0: S-Adenosyl-L-methionine:uroporphyrin-III C-methyltransferase | NAD + Precorrin 2 => 2 H+ + NADH + Sirohydrochlorin | cytosol | 1.3.1.76 | - | -